Reactions with no subsystem in Faecalicatena fissicatena (metagenomic species pangenome msp_1747) (part 1 of 3)
Subsystem of Gut microbiome atlas model msp_1747, a genome-scale metabolic model of Faecalicatena fissicatena (metagenomic species pangenome msp_1747). It holds 595 reactions.

1. Raffinose:raffinose alpha-D-galactosyltransferase (rxn00031), EC 2.4.1.166
   2 Melitose <=> Sucrose + 1F-alpha-D-Galactosylraffinose  (cytosol)

2. 4-(4-Deoxy-beta-D-gluc-4-enuronosyl)-D-galacturonate lyase (rxn00047), EC 4.2.2.6
   4-(4-Deoxy-beta-D-gluc-4-enuronosyl)-D-galacturonate => 2 5-Dehydro-4-deoxy-D-glucuronate  (cytosol)

3. CoA:NAD+ oxidoreductase (rxn00067), EC 1.8.1.14
   NADH + H+ + CoA-disulfide => NAD + 2 CoA  (cytosol)

4. Triphosphate phosphohydrolase (rxn00106), EC 3.6.1.25, 3.6.1.1
   Phosphate + PPi => H2O + Triphosphate  (cytosol)

5. ATP:polyphosphate phosphotransferase (rxn00104), EC 2.7.4.1
   ADP + H+ + Triphosphate => ATP + PPi  (cytosol)

6. adenylate kinase (Inorganic triphosphate) (rxn10052), EC 2.7.4.3
   AMP + H+ + Triphosphate <=> ADP + PPi  (cytosol)

7. S-Adenosyl-L-homocysteine aminohydrolase (rxn00142), EC 3.5.4.28
   NH3 + S-Inosyl-L-homocysteine => H2O + S-Adenosyl-homocysteine + H+  (cytosol)

8. S-Adenosyl-L-methionine:uroporphyrin-III C-methyltransferase (rxn02776), EC 2.1.1.107
   2 S-Adenosyl-L-methionine + 2 H+ + Uroporphyrin III <=> 2 S-Adenosyl-homocysteine + Sirohydrochlorin  (cytosol)

9. uroporphyrinogen methyltransferase (rxn09557), EC 2.1.1.107
   2 S-Adenosyl-L-methionine + UroporphyrinogenIII <=> 2 S-Adenosyl-homocysteine + 4 H+ + Sirohydrochlorin  (cytosol)

10. sirohydrochlorin ferrochelatase (rxn12221)
   Fe2+ + Sirohydrochlorin <=> 2 H+ + Siroheme  (cytosol)

11. Biomass_Bacteria
   54.613 H2O + 59.98 ATP + 0.001787 NAD + 4.5e-05 NADH + 0.000335 NADPH + 0.000112 NADP + 0.000168 CoA + 0.01128 NH3 + 0.000223 FAD + 0.000223 Pyridoxal phosphate + 0.000223 S-Adenosyl-L-methionine + 0.000279 Acetyl-CoA + 0.2557 L-Glutamate + 0.000223 Heme + 0.003008 Mn2+ + 0.5953 Glycine + 0.003008 Zn2+ + 0.4991 L-Alanine + 0.2091 GTP + 0.3334 L-Lysine + 0.2342 L-Aspartate + 0.000223 GSH + 0.00376 Sulfate + 0.2874 L-Arginine + 0.1298 CTP + 0.2557 L-Glutamine + 0.2097 L-Serine + 0.000223 TPP + 0.003008 Cu2+ + 0.1493 L-Methionine + 0.1401 UTP + 0.004512 Ca2+ + 0.05523 L-Tryptophan + 0.18 L-Phenylalanine + 0.134 L-Tyrosine + 3.1e-05 Malonyl-CoA + 9.8e-05 Succinyl-CoA + 0.08899 L-Cysteine + 0.000223 Tetrahydrofolate + 0.004512 Cl- + 0.4378 L-Leucine + 0.02481 dATP + 0.03327 Putrescine + 0.0921 L-Histidine + 0.000223 5-10-Methylenetetrahydrofolate + 0.2148 L-Proline + 0.2342 L-Asparagine + 0.003008 Co2+ + 0.4119 L-Valine + 0.2465 L-Threonine + 0.000223 10-Formyltetrahydrofolate + 0.000223 Chorismate + 0.000223 Riboflavin + 0.02561 dGTP + 0.007519 Mg + 0.006744 Spermidine + 0.2823 L-Isoleucine + 0.000223 5-Methyltetrahydrofolate + 0.02561 dCTP + 0.02481 TTP + 0.000223 Siroheme + 5.5e-05 Bactoprenyl diphosphate + 0.006767 Fe2+ + 0.006767 fe3 + 0.001345 two linked disacharide tripeptide murein units (uncrosslinked, middle of chain) + 0.000605 two disacharide linked murein units, tripeptide crosslinked tetrapeptide (A2pm->D-ala) (middle of chain) + 0.005381 two linked disacharide tetrapeptide murein units (uncrosslinked, middle of chain) + 0.005448 two disacharide linked murein units, tetrapeptide corsslinked tetrapeptide (A2pm->D-ala) (middle of chain) + 0.000673 three disacharide linked murein units (tetrapeptide crosslinked tetrapeptide (A2pm->D-ala) & tetrapeptide corsslinked tetrapeptide (A2pm->D-ala)) (middle of chain) => 59.81 ADP + 58.8062 Phosphate + 0.7498 PPi + 59.81 H+ + Biomass  (cytosol)

12. 2,3-Diaminopropionate ammonia-lyase (rxn00144), EC 4.3.1.15
   H2O + H+ + 2,3-Diaminopropionate => 2 NH3 + Pyruvate  (cytosol)

13. Cystathionine L-homocysteine-lyase (deaminating) (rxn00950), EC 4.4.1.8
   H2O + Cystathionine <=> NH3 + Pyruvate + Homocysteine  (cytosol)

14. 2-Acetolactate pyruvate-lyase (carboxylating) (rxn02185), EC 2.2.1.6
   TPP + ALCTT <=> Pyruvate + 2-Hydroxyethyl-ThPP  (cytosol)

15. rxn05938, EC 1.2.7.1
   CoA + Pyruvate + Oxidizedferredoxin => CO2 + Acetyl-CoA + H+ + Reducedferredoxin  (cytosol)

16. Acetyl-CoA:citrate CoA-transferase (rxn00972), EC 2.8.3.10
   Acetyl-CoA + Citrate <=> Acetate + (3S)-Citryl-CoA  (cytosol)

17. Acetyl-CoA:maltose O-acetyltransferase (rxn01133), EC 2.3.1.79
   Acetyl-CoA + Maltose => CoA + Acetyl-maltose  (cytosol)

18. Acetyl-CoA:kanamycin-B N6'-acetyltransferase (rxn01379), EC 2.3.1.82
   Acetyl-CoA + Bekanamycin => CoA + H+ + N6'-Acetylkanamycin-B  (cytosol)

19. dTDP-4-acetamido-4,6-dideoxy-D-glucose:2-oxoglutarate (rxn01998), EC 2.6.1.33
   CoA + 2-Oxoglutarate + H+ + dTDP-4-acetamido-4,6-dideoxy-D-glucose <=> Acetyl-CoA + L-Glutamate + dTDP-4-oxo-6-deoxy-D-glucose  (cytosol)

20. Acyl-CoA:beta-D-galactoside 6-acetyltransferase (rxn06190), EC 2.3.1.18
   Acetyl-CoA + beta-D-Galactoside => CoA + 6-Acetyl-beta-D-galactoside  (cytosol)

21. Acetyl-CoA:2-deoxystreptamine-antibiotic N3'-acetyltransferase (rxn06660), EC 2.3.1.81
   Acetyl-CoA + 2-Deoxystreptamine antibiotic => CoA + N3'-Acetyl-2-deoxystreptamine antibiotic  (cytosol)

22. Acetyl-CoA:carbon-dioxide ligase (ADP-forming) (rxn06673), EC 6.4.1.2
   Acetyl-CoA + Carboxybiotin-carboxyl-carrier protein => Malonyl-CoA + Holo-[carboxylase]  (cytosol)

23. fatty acid synthase (n-C8:0), lumped reaction (rxn09420), EC 2.3.1.85
   6 NADPH + Acetyl-CoA + 8 H+ + 3 Malonyl-CoA => 2 H2O + 6 NADP + 4 CoA + 3 CO2 + octanoate  (cytosol)

24. acyl-[acyl-carrier-protein] synthetase  (n-C8:0) (rxn08022), EC 6.2.1.20
   ATP + H+ + octanoate + ACP <=> PPi + AMP + Octanoyl-ACP  (cytosol)

25. fatty-acid-CoA ligase (octanoate transport via vectoral Co-A coupling) (rxn08457), EC 6.2.1.3
   ATP + CoA + H+ + octanoate => PPi + AMP + Octanoyl-CoA  (cytosol)

26. fatty acid synthase (n-C10:0) (rxn09443), EC 2.3.1.85
   2 NADPH + 3 H+ + Malonyl-CoA + octanoate => H2O + 2 NADP + CoA + CO2 + Decanoate  (cytosol)

27. fatty-acid-CoA ligase (decanoate transport via vectoral Co-A coupling) (rxn08448), EC 6.2.1.3
   ATP + CoA + H+ + Decanoate => PPi + AMP + Decanoyl-CoA  (cytosol)

28. fatty acid synthase (n-C12:0) (rxn09440), EC 2.3.1.85
   2 NADPH + 3 H+ + Malonyl-CoA + Decanoate => H2O + 2 NADP + CoA + CO2 + ddca  (cytosol)

29. 2-acyl-glycerophospho-ethanolamine acyltransferase (n-C12:0) (rxn07946), EC 2.3.1.40
   ATP + H+ + ddca + 2-Acyl-sn-glycero-3-phosphoethanolamine dodecanoyl => PPi + AMP + phosphatidylethanolamine didodecanoyl  (cytosol)

30. Phospholipase A1 (phosphatidylethanolamine, n-C12:0) (periplasm) (rxn09130), EC 3.1.1.32
   H2O + phosphatidylethanolamine didodecanoyl => H+ + ddca + 2-Acyl-sn-glycero-3-phosphoethanolamine dodecanoyl  (cytosol)

31. 2-acyl-glycerophospho-glycerol acyltransferase (n-C12:0) (rxn07960), EC 2.3.1.40
   ATP + H+ + ddca + 2-Acyl-sn-glycero-3-phosphoglycerol dodecanoyl => PPi + AMP + Phosphatidylglycerol didodecanoyl  (cytosol)

32. Phospholipase A1 (phosphatidylglycerol, n-C12:0) (periplasm) (rxn09137), EC 3.1.1.32
   H2O + Phosphatidylglycerol didodecanoyl => H+ + ddca + 2-Acyl-sn-glycero-3-phosphoglycerol dodecanoyl  (cytosol)

33. acyl-[acyl-carrier-protein] synthetase  (n-C12:0) (rxn08020), EC 6.2.1.20
   ATP + H+ + ddca + ACP <=> PPi + AMP + Dodecanoyl-ACP  (cytosol)

34. 1-tetradecanoyl-sn-glycerol 3-phosphate O-acyltransferase (n-C12:0) (rxn08083), EC 2.3.1.51
   Dodecanoyl-ACP + 1-dodecanoyl-sn-glycerol 3-phosphate => ACP + 1,2-didodecanoyl-sn-glycerol 3-phosphate  (cytosol)

35. tetradecanoyl-ACP:[acyl-carrier-protein] transferase (rxn05457), EC 2.3.1.1
   CoA + Myristoyl-ACP <=> Myristoyl-CoA + ACP  (cytosol)

36. G3POA_BS (rxn05269), EC 2.3.1.15
   Glycerol-3-phosphate + 0.1 Palmitoyl-CoA + 0.03 strcoa + 0.03 Myristoyl-CoA + 0.07 fa11coa + 0.17 fa12coa + 0.01 fa1coa + 0.2 fa3coa + 0.34 fa4coa + 0.05 fa6coa <=> CoA + 0.01 1ag3p_BS  (cytosol)

37. glycerol-3-phosphate O-acyltransferase (rxn10410), EC 2.3.1.15
   Glycerol-3-phosphate + 0.1 Palmitoyl-CoA + 0.03 strcoa + 0.03 Myristoyl-CoA + 0.07 Iso-C17:0 CoA + 0.17 Anteiso-C17:0 CoA + 0.01 Iso-C14:0 CoA + 0.2 Iso-C15:0 CoA + 0.34 Anteiso-C15:0 CoA + 0.05 Iso-C16:0 CoA <=> CoA + 0.01 1ag3p_BS  (cytosol)

38. myristoyl-glycerol-3-phosphate O-acyltransferase (rxn10203), EC 2.3.1.15
   Glycerol-3-phosphate + Myristoyl-CoA => CoA + 1-tetradecanoyl-sn-glycerol 3-phosphate  (cytosol)

39. 1-tetradecanoyl-sn-glycerol 3-phosphate O-acyltransferase (n-C14:0) (rxn08084), EC 2.3.1.51
   Myristoyl-ACP + 1-tetradecanoyl-sn-glycerol 3-phosphate => ACP + 1,2-ditetradecanoyl-sn-glycerol 3-phosphate  (cytosol)

40. acyl-[acyl-carrier-protein] synthetase (n-C14:0) (rxn08014), EC 6.2.1.20
   ATP + H+ + Myristic acid + ACP <=> PPi + AMP + Myristoyl-ACP  (cytosol)

41. glycerol-3-phosphate acyltransferase (C14:0) (rxn08547), EC 2.3.1.15
   Glycerol-3-phosphate + Myristoyl-ACP => ACP + 1-tetradecanoyl-sn-glycerol 3-phosphate  (cytosol)

42. acyl-[acyl-carrier-protein] synthetase  (n-C14:1) (rxn08015), EC 6.2.1.20
   ATP + H+ + ACP + tetradecenoate <=> PPi + AMP + Tetradecenoyl-ACP  (cytosol)

43. 1-tetradec-7-enoyl-sn-glycerol 3-phosphate O-acyltransferase (n-C14:1) (rxn08085), EC 2.3.1.51
   Tetradecenoyl-ACP + 1-tetradec-7-enoyl-sn-glycerol 3-phosphate <=> ACP + 1,2-ditetradec-7-enoyl-sn-glycerol 3-phosphate  (cytosol)

44. acyl-[acyl-carrier-protein] synthetase  (n-C16:0) (rxn08016), EC 6.2.1.20
   ATP + H+ + Palmitate + ACP <=> PPi + AMP + Palmitoyl-ACP  (cytosol)

45. 1-hexadecanoyl-sn-glycerol 3-phosphate O-acyltransferase (n-C16:0) (rxn08086), EC 2.3.1.51
   Palmitoyl-ACP + 1-hexadecanoyl-sn-glycerol 3-phosphate => ACP + 1,2-dihexadecanoyl-sn-glycerol 3-phosphate  (cytosol)

46. acyl-[acyl-carrier-protein] synthetase  (n-C16:1) (rxn08017), EC 6.2.1.20
   ATP + H+ + ACP + hexadecenoate <=> PPi + AMP + Hexadecenoyl-ACP  (cytosol)

47. 1-hexadec-7-enoyl-sn-glycerol 3-phosphate O-acyltransferase (n-C16:1) (rxn08087), EC 2.3.1.51
   Hexadecenoyl-ACP + 1-hexadec-9-enoyl-sn-glycerol 3-phosphate => ACP + 1,2-dihexadec-9-enoyl-sn-glycerol 3-phosphate  (cytosol)

48. acyl-[acyl-carrier-protein] synthetase  (n-C18:1) (rxn08018), EC 6.2.1.20
   ATP + H+ + ACP + octadecenoate => PPi + AMP + Octadecenoyl-ACP  (cytosol)

49. 1-octadec-7-enoyl-sn-glycerol 3-phosphate O-acyltransferase (n-C18:1) (rxn08089), EC 2.3.1.51
   Octadecenoyl-ACP + 1-octadec-11-enoyl-sn-glycerol 3-phosphate <=> ACP + 1,2-dioctadec-11-enoyl-sn-glycerol 3-phosphate  (cytosol)

50. glycerol-3-phosphate acyltransferase (C14:1) (rxn08548), EC 2.3.1.15
   Glycerol-3-phosphate + Tetradecenoyl-ACP <=> ACP + 1-tetradec-7-enoyl-sn-glycerol 3-phosphate  (cytosol)

51. glycerol-3-phosphate acyltransferase (C18:1) (rxn08552), EC 2.3.1.15
   Glycerol-3-phosphate + Octadecenoyl-ACP <=> ACP + 1-octadec-11-enoyl-sn-glycerol 3-phosphate  (cytosol)

52. Lysophospholipase L1 (2-acylglycerophosphotidate, n-C18:1) (periplasm) (rxn08802), EC 3.1.1.5
   H2O + 1-octadec-11-enoyl-sn-glycerol 3-phosphate => H+ + Glycerol-3-phosphate + octadecenoate  (cytosol)

53. glycerol-3-phosphate acyltransferase (C12:0) (rxn08546), EC 2.3.1.15
   Glycerol-3-phosphate + Dodecanoyl-ACP => ACP + 1-dodecanoyl-sn-glycerol 3-phosphate  (cytosol)

54. Lysophospholipase L1 (2-acylglycerophosphotidate, n-C12:0) (periplasm) (rxn08796), EC 3.1.1.5
   H2O + 1-dodecanoyl-sn-glycerol 3-phosphate => H+ + Glycerol-3-phosphate + ddca  (cytosol)

55. glycerol-3-phosphate acyltransferase (C16:0) (rxn08549), EC 2.3.1.15
   Glycerol-3-phosphate + Palmitoyl-ACP => ACP + 1-hexadecanoyl-sn-glycerol 3-phosphate  (cytosol)

56. Lysophospholipase L1 (2-acylglycerophosphotidate, n-C16:0) (periplasm) (rxn08799), EC 3.1.1.5
   H2O + 1-hexadecanoyl-sn-glycerol 3-phosphate => H+ + Glycerol-3-phosphate + Palmitate  (cytosol)

57. glycerol-3-phosphate acyltransferase (C16:1) (rxn08550), EC 2.3.1.15
   Glycerol-3-phosphate + Hexadecenoyl-ACP => ACP + 1-hexadec-9-enoyl-sn-glycerol 3-phosphate  (cytosol)

58. Lysophospholipase L1 (2-acylglycerophosphotidate, n-C16:1) (periplasm) (rxn08800), EC 3.1.1.5
   H2O + 1-hexadec-9-enoyl-sn-glycerol 3-phosphate => H+ + Glycerol-3-phosphate + hexadecenoate  (cytosol)

59. glycerol-3-phosphate acyltransferase (C18:0) (rxn08551), EC 2.3.1.15
   Glycerol-3-phosphate + Octadecanoyl-ACP => ACP + 1-octadecanoyl-sn-glycerol 3-phosphate  (cytosol)

60. 1-octadecanoyl-sn-glycerol 3-phosphate O-acyltransferase (n-C18:0) (rxn08088), EC 2.3.1.51
   Octadecanoyl-ACP + 1-octadecanoyl-sn-glycerol 3-phosphate => ACP + 1,2-dioctadecanoyl-sn-glycerol 3-phosphate  (cytosol)

61. CDP-diacylglycerol synthetase (n-C18:0) (rxn08311), EC 2.7.7.41
   CTP + 1,2-dioctadecanoyl-sn-glycerol 3-phosphate <=> PPi + CDP-1,2-dioctadecanoylglycerol  (cytosol)

62. Phosphatidylglycerol synthase (n-C18:0) (rxn09113), EC 2.7.8.5
   Glycerol-3-phosphate + CDP-1,2-dioctadecanoylglycerol <=> CMP + Phosphatidylglycerophosphate dioctadecanoyl  (cytosol)

63. Phospholipase A1 (phosphatidate, n-C18:0) (periplasm) (rxn09128), EC 3.1.1.32
   H2O + 1,2-dioctadecanoyl-sn-glycerol 3-phosphate => H+ + ocdca + 2-octadecanoyl-sn-glycerol 3-phosphate  (cytosol)

64. 2-acyl-glycerophospho-ethanolamine acyltransferase (n-C18:0) (rxn07951), EC 2.3.1.40
   ATP + H+ + ocdca + 2-Acyl-sn-glycero-3-phosphoethanolamine (n-C18:0) => PPi + AMP + phosphatidylethanolamine dioctadecanoyl  (cytosol)

65. Phospholipase A1 (phosphatidylethanolamine, n-C18:0) (periplasm) (rxn09135), EC 3.1.1.32
   H2O + phosphatidylethanolamine dioctadecanoyl => H+ + ocdca + 2-Acyl-sn-glycero-3-phosphoethanolamine (n-C18:0)  (cytosol)

66. 2-acyl-glycerophospho-glycerol acyltransferase (n-C18:0) (rxn07965), EC 2.3.1.40
   ATP + H+ + ocdca + 2-Acyl-sn-glycero-3-phosphoglycerol octadecanoyl => PPi + AMP + Phosphatidylglycerol dioctadecanoyl  (cytosol)

67. Phospholipase A1 (phosphatidylglycerol, n-C18:0) (periplasm) (rxn09142), EC 3.1.1.32
   H2O + Phosphatidylglycerol dioctadecanoyl => H+ + ocdca + 2-Acyl-sn-glycero-3-phosphoglycerol octadecanoyl  (cytosol)

68. fatty-acid-CoA ligase (octadecanoate transport via vectoral Co-A coupling) (rxn08454), EC 6.2.1.3
   ATP + CoA + H+ + ocdca => PPi + AMP + strcoa  (cytosol)

69. stearoyl-1-acylglycerol-3-phosphate O-acyltransferase (rxn10213), EC 2.3.1.51
   strcoa + 1-octadecanoyl-sn-glycerol 3-phosphate => CoA + 1,2-dioctadecanoyl-sn-glycerol 3-phosphate  (cytosol)

70. Phospholipase A2 (phosphatidate, n-C18:0) (periplasm) (rxn09149), EC 3.1.1.4
   H2O + 1,2-dioctadecanoyl-sn-glycerol 3-phosphate => H+ + ocdca + 1-octadecanoyl-sn-glycerol 3-phosphate  (cytosol)

71. Phospholipase A2 (phosphatidylethanolamine, n-C18:0) (periplasm) (rxn09156), EC 3.1.1.4
   H2O + phosphatidylethanolamine dioctadecanoyl <=> 3 H+ + ocdca + L-2-Lysophosphatidylethanolamine  (cytosol)

72. fatty acid synthase (n-C24:0), lumped reaction (rxn09424), EC 2.3.1.85
   6 NADPH + 9 H+ + 3 Malonyl-CoA + ocdca => 3 H2O + 6 NADP + 3 CoA + 3 CO2 + tetracosanoate  (cytosol)

73. fatty acid synthase (n-C26:0) (rxn09423), EC 2.3.1.85
   2 NADPH + 3 H+ + Malonyl-CoA + tetracosanoate => H2O + 2 NADP + CoA + CO2 + hexacosanoate  (cytosol)

74. fatty-acid--CoA ligase (n-C26:0), peroxisomal (rxn09445), EC 6.2.1.3
   ATP + CoA + H+ + hexacosanoate => PPi + AMP + Hexacosanoyl-CoA  (cytosol)

75. fatty-acid--CoA ligase (n-C24:0), peroxisomal (rxn09446), EC 6.2.1.3
   ATP + CoA + H+ + tetracosanoate => PPi + AMP + Lignoceroyl-CoA  (cytosol)

76. Lysophospholipase L1 (2-acylglycerophosphoethanolamine, n-C18:0) (periplasm) (rxn08808), EC 3.1.1.5
   H2O + H+ + L-2-Lysophosphatidylethanolamine => Glycerophosphoethanolamine + ocdca  (cytosol)

77. Lysophospholipase L1 (2-acylglycerophosphoethanolamine, n-C18:1) (periplasm) (rxn08809), EC 3.1.1.5
   H2O + L-2-Lysophosphatidylethanolamine => H+ + Glycerophosphoethanolamine + octadecenoate  (cytosol)

78. 2-acyl-glycerophospho-ethanolamine acyltransferase (n-C18:1) (rxn07952), EC 2.3.1.40
   ATP + H+ + octadecenoate + 2-Acyl-sn-glycero-3-phosphoethanolamine octadec-11-enoyl => PPi + AMP + phosphatidylethanolamine dioctadec-11-enoyl  (cytosol)

79. Phospholipase A1 (phosphatidylethanolamine, n-C18:1) (periplasm) (rxn09136), EC 3.1.1.32
   H2O + phosphatidylethanolamine dioctadec-11-enoyl => H+ + octadecenoate + 2-Acyl-sn-glycero-3-phosphoethanolamine octadec-11-enoyl  (cytosol)

80. 2-acyl-glycerophospho-glycerol acyltransferase (n-C18:1) (rxn07966), EC 2.3.1.40
   ATP + H+ + octadecenoate + 2-Acyl-sn-glycero-3-phosphoglycerol octadec-11-enoyl => PPi + AMP + Phosphatidylglycerol dioctadec-11-enoyl  (cytosol)

81. Phospholipase A1 (phosphatidylglycerol, n-C18:1) (periplasm) (rxn09143), EC 3.1.1.32
   H2O + Phosphatidylglycerol dioctadec-11-enoyl => H+ + octadecenoate + 2-Acyl-sn-glycero-3-phosphoglycerol octadec-11-enoyl  (cytosol)

82. fatty-acid-CoA ligase (octadecenoate transport via vectoral Co-A coupling) (rxn08455), EC 6.2.1.3
   ATP + CoA + H+ + octadecenoate => PPi + AMP + Octadecenoyl-CoA  (cytosol)

83. Lysophospholipase L2 (2-acylglycerophosphoglycerol, n-C18:1) (rxn08851), EC 3.1.1.5
   H2O + 2-Acyl-sn-glycero-3-phosphoglycerol octadec-11-enoyl => H+ + Glycerophosphoglycerol + octadecenoate  (cytosol)

84. Glycerophosphodiester phosphodiesterase (Glycerophosphoglycerol) (rxn08669), EC 3.1.4.46
   H2O + Glycerophosphoglycerol => Glycerol-3-phosphate + Glycerol  (cytosol)

85. Phosphatidylglycerol synthase (n-C12:0) (rxn09108), EC 2.7.8.5
   Glycerol-3-phosphate + CDP-1,2-didodecanoylglycerol <=> CMP + Phosphatidylglycerophosphate didodecanoyl  (cytosol)

86. Phosphatidylglycerol synthase (n-C14:0) (rxn09109), EC 2.7.8.5
   Glycerol-3-phosphate + CDP-1,2-ditetradecanoylglycerol <=> CMP + Phosphatidylglycerophosphate ditetradecanoyl  (cytosol)

87. Phosphatidylglycerol synthase (n-C14:1) (rxn09110), EC 2.7.8.5
   Glycerol-3-phosphate + CDP-1,2-ditetradec-7-enoylglycerol <=> CMP + Phosphatidylglycerophosphate ditetradec-7-enoyl  (cytosol)

88. Phosphatidylglycerol synthase (n-C16:0) (rxn09111), EC 2.7.8.5
   Glycerol-3-phosphate + CDP-1,2-dihexadecanoylglycerol => CMP + Phosphatidylglycerophosphate dihexadecanoyl  (cytosol)

89. Phosphatidylglycerol synthase (n-C16:1) (rxn09112), EC 2.7.8.5
   Glycerol-3-phosphate + CDP-1,2-dihexadec-9-enoylglycerol <=> CMP + Phosphatidylglycerophosphate dihexadec-9-enoyl  (cytosol)

90. Phosphatidylglycerol synthase (n-C18:1) (rxn09114), EC 2.7.8.5
   Glycerol-3-phosphate + CDP-1,2-dioctadec-11-enoylglycerol <=> CMP + Phosphatidylglycerophosphate dioctadec-11-enoyl  (cytosol)

91. palmitoyl-glycerol-3-phosphate O-acyltransferase (rxn10202), EC 2.3.1.15
   Glycerol-3-phosphate + Palmitoyl-CoA => CoA + 1-hexadecanoyl-sn-glycerol 3-phosphate  (cytosol)

92. palmitoyl-1-acylglycerol-3-phosphate O-acyltransferase (rxn10211), EC 2.3.1.51
   Palmitoyl-CoA + 1-hexadecanoyl-sn-glycerol 3-phosphate => CoA + 1,2-dihexadecanoyl-sn-glycerol 3-phosphate  (cytosol)

93. CDP-diacylglycerol synthetase (n-C16:0) (rxn08309), EC 2.7.7.41
   CTP + 1,2-dihexadecanoyl-sn-glycerol 3-phosphate <=> PPi + CDP-1,2-dihexadecanoylglycerol  (cytosol)

94. Phospholipase A1 (phosphatidate, n-C16:0) (periplasm) (rxn09126), EC 3.1.1.32
   H2O + 1,2-dihexadecanoyl-sn-glycerol 3-phosphate => H+ + Palmitate + 2-hexadecanoyl-sn-glycerol 3-phosphate  (cytosol)

95. 2-acyl-glycerophospho-ethanolamine acyltransferase (n-C16:0) (rxn07949), EC 2.3.1.40
   ATP + H+ + Palmitate + 2-Acyl-sn-glycero-3-phosphoethanolamine (n-C16:0) => PPi + AMP + phosphatidylethanolamine dihexadecanoyl  (cytosol)

96. Phospholipase A1 (phosphatidylethanolamine, n-C16:0) (periplasm) (rxn09133), EC 3.1.1.32
   H2O + phosphatidylethanolamine dihexadecanoyl => H+ + Palmitate + 2-Acyl-sn-glycero-3-phosphoethanolamine (n-C16:0)  (cytosol)

97. 2-acyl-glycerophospho-glycerol acyltransferase (n-C16:0) (rxn07963), EC 2.3.1.40
   ATP + H+ + Palmitate + 2-Acyl-sn-glycero-3-phosphoglycerol hexadecanoyl => PPi + AMP + Phosphatidylglycerol dihexadecanoyl  (cytosol)

98. Phospholipase A1 (phosphatidylglycerol, n-C16:0) (periplasm) (rxn09140), EC 3.1.1.32
   H2O + Phosphatidylglycerol dihexadecanoyl => H+ + Palmitate + 2-Acyl-sn-glycero-3-phosphoglycerol hexadecanoyl  (cytosol)

99. fatty acid synthase (n-C18:0) (rxn09429), EC 2.3.1.85
   2 NADPH + 3 H+ + Malonyl-CoA + Palmitate => H2O + 2 NADP + CoA + CO2 + ocdca  (cytosol)

100. Lysophospholipase L2 (2-acylglycerophosphoglycerol, n-C16:0) (rxn08848), EC 3.1.1.5
   H2O + 2-Acyl-sn-glycero-3-phosphoglycerol hexadecanoyl => H+ + Palmitate + Glycerophosphoglycerol  (cytosol)

101. Phospholipase A2 (phosphatidylglycerol, n-C16:0) (periplasm) (rxn09161), EC 3.1.1.4
   H2O + Phosphatidylglycerol dihexadecanoyl => H+ + Palmitate + 1-Acyl-sn-glycero-3-phosphoglycerol hexadecanoyl  (cytosol)

102. Lysophospholipase L1 (2-acylglycerophosphoglycerol, n-C16:0) (periplasm) (rxn08813), EC 3.1.1.5
   H2O + 1-Acyl-sn-glycero-3-phosphoglycerol hexadecanoyl => H+ + Palmitate + Glycerophosphoglycerol  (cytosol)

103. Lysophospholipase L2 (2-acylglycerophosphoethanolamine, n-C16:0) (rxn08841), EC 3.1.1.5
   H2O + 2-Acyl-sn-glycero-3-phosphoethanolamine (n-C16:0) => H+ + Palmitate + Glycerophosphoethanolamine  (cytosol)

104. Phospholipase A2 (phosphatidylethanolamine, n-C16:0) (periplasm) (rxn09154), EC 3.1.1.4
   H2O + phosphatidylethanolamine dihexadecanoyl => H+ + Palmitate + 1-Acyl-sn-glycero-3-phosphoethanolamine hexadecanoyl  (cytosol)

105. Lysophospholipase L1 (2-acylglycerophosphoethanolamine, n-C16:0) (periplasm) (rxn08806), EC 3.1.1.5
   H2O + 1-Acyl-sn-glycero-3-phosphoethanolamine hexadecanoyl => H+ + Palmitate + Glycerophosphoethanolamine  (cytosol)

106. Lysophospholipase L2 (2-acylglycerophosphotidate, n-C16:0) (rxn08820), EC 3.1.1.5
   H2O + 2-hexadecanoyl-sn-glycerol 3-phosphate => H+ + Glycerol-3-phosphate + Palmitate  (cytosol)

107. isoheptadecanoyl-glycerol-3-phosphate O-acyltransferase (rxn10205), EC 2.3.1.15
   Glycerol-3-phosphate + fa11coa => CoA + 1-isoheptadecanoyl-sn-glycerol 3-phosphate  (cytosol)

108. isoheptadecanoyl-1-acylglycerol-3-phosphate O-acyltransferase (rxn10214), EC 2.3.1.51
   fa11coa + 1-isoheptadecanoyl-sn-glycerol 3-phosphate => CoA + 1,2-diisoheptadecanoyl-sn-glycerol 3-phosphate  (cytosol)

109. isoheptadecanoyl-phosphatidate cytidylyltransferase (rxn10220), EC 2.7.7.41
   CTP + 1,2-diisoheptadecanoyl-sn-glycerol 3-phosphate <=> PPi + CDP-1,2-diisoheptadecanoylglycerol  (cytosol)

110. isoheptadecanoyl-CDPdiacylglycerol:sn-glycerol-3-phosphate 3-phosphatidyltransferase (rxn10259), EC 2.7.8.5
   Glycerol-3-phosphate + CDP-1,2-diisoheptadecanoylglycerol => CMP + Diisoheptadecanoylphosphatidylglycerophosphate  (cytosol)

111. anteisoheptadecanoyl-glycerol-3-phosphate O-acyltransferase (rxn10206), EC 2.3.1.15
   Glycerol-3-phosphate + fa12coa => CoA + 1-anteisoheptadecanoyl-sn-glycerol 3-phosphate  (cytosol)

112. anteisoheptadecanoyl-1-acylglycerol-3-phosphate O-acyltransferase (rxn10215), EC 2.3.1.51
   fa12coa + 1-anteisoheptadecanoyl-sn-glycerol 3-phosphate => CoA + 1,2-dianteisoheptadecanoyl-sn-glycerol 3-phosphate  (cytosol)

113. anteisoheptadecanoyl-phosphatidate cytidylyltransferase (rxn10221), EC 2.7.7.41
   CTP + 1,2-dianteisoheptadecanoyl-sn-glycerol 3-phosphate <=> PPi + CDP-1,2-dianteisoheptadecanoylglycerol  (cytosol)

114. anteisoheptadecanoyl-CDPdiacylglycerol:sn-glycerol-3-phosphate 3-phosphatidyltransferase (rxn10260), EC 2.7.8.5
   Glycerol-3-phosphate + CDP-1,2-dianteisoheptadecanoylglycerol => CMP + Dianteisoheptadecanoylphosphatidylglycerophosphate  (cytosol)

115. isotetradecanoyl-glycerol-3-phosphate O-acyltransferase (rxn10207), EC 2.3.1.15
   Glycerol-3-phosphate + fa1coa => CoA + 1-isotetradecanoyl-sn-glycerol 3-phosphate  (cytosol)

116. isotetradecanoyl-1-acylglycerol-3-phosphate O-acyltransferase (rxn10216), EC 2.3.1.51
   fa1coa + 1-isotetradecanoyl-sn-glycerol 3-phosphate => CoA + 1,2-diisotetradecanoyl-sn-glycerol 3-phosphate  (cytosol)

117. isotetradecanoyl-phosphatidate cytidylyltransferase (rxn10222), EC 2.7.7.41
   CTP + 1,2-diisotetradecanoyl-sn-glycerol 3-phosphate <=> PPi + CDP-1,2-diisotetradecanoylglycerol  (cytosol)

118. isotetradecanoyl-CDPdiacylglycerol:sn-glycerol-3-phosphate 3-phosphatidyltransferase (rxn10261), EC 2.7.8.5
   Glycerol-3-phosphate + CDP-1,2-diisotetradecanoylglycerol => CMP + Diisotetradecanoylphosphatidylglycerophosphate  (cytosol)

119. isopentadecanoyl-glycerol-3-phosphate O-acyltransferase (rxn10208), EC 2.3.1.15
   Glycerol-3-phosphate + fa3coa => CoA + 1-isopentadecanoyl-sn-glycerol 3-phosphate  (cytosol)

120. isopentadecanoyl-1-acylglycerol-3-phosphate O-acyltransferase (rxn10217), EC 2.3.1.51
   fa3coa + 1-isopentadecanoyl-sn-glycerol 3-phosphate => CoA + 1,2-diisopentadecanoyl-sn-glycerol 3-phosphate  (cytosol)

121. isopentadecanoyl-phosphatidate cytidylyltransferase (rxn10223), EC 2.7.7.41
   CTP + 1,2-diisopentadecanoyl-sn-glycerol 3-phosphate <=> PPi + CDP-1,2-diisopentadecanoylglycerol  (cytosol)

122. isopentadecanoyl-CDPdiacylglycerol:sn-glycerol-3-phosphate 3-phosphatidyltransferase (rxn10262), EC 2.7.8.5
   Glycerol-3-phosphate + CDP-1,2-diisopentadecanoylglycerol => CMP + Diisopentadecanoylphosphatidylglycerophosphate  (cytosol)

123. anteisopentadecanoyl-glycerol-3-phosphate O-acyltransferase (rxn10209), EC 2.3.1.15
   Glycerol-3-phosphate + fa4coa => CoA + 1-anteisopentadecanoyl-sn-glycerol 3-phosphate  (cytosol)

124. anteisopentadecanoyl-1-acylglycerol-3-phosphate O-acyltransferase (rxn10218), EC 2.3.1.51
   fa4coa + 1-anteisopentadecanoyl-sn-glycerol 3-phosphate => CoA + 1,2-dianteisopentadecanoyl-sn-glycerol 3-phosphate  (cytosol)

125. anteisopentadecanoyl-phosphatidate cytidylyltransferase (rxn10224), EC 2.7.7.41
   CTP + 1,2-dianteisopentadecanoyl-sn-glycerol 3-phosphate <=> PPi + CDP-1,2-dianteisopentadecanoylglycerol  (cytosol)

126. anteisopentadecanoyl-CDPdiacylglycerol:sn-glycerol-3-phosphate 3-phosphatidyltransferase (rxn10263), EC 2.7.8.5
   Glycerol-3-phosphate + CDP-1,2-dianteisopentadecanoylglycerol => CMP + Dianteisopentadecanoylphosphatidylglycerophosphate  (cytosol)

127. isohexadecanoyl-glycerol-3-phosphate O-acyltransferase (rxn10210), EC 2.3.1.15
   Glycerol-3-phosphate + fa6coa => CoA + 1-isohexadecanoyl-sn-glycerol 3-phosphate  (cytosol)

128. isohexadecanoyl-1-acylglycerol-3-phosphate O-acyltransferase (rxn10219), EC 2.3.1.51
   fa6coa + 1-isohexadecanoyl-sn-glycerol 3-phosphate => CoA + 1,2-diisohexadecanoyl-sn-glycerol 3-phosphate  (cytosol)

129. isohexadecanoyl-phosphatidate cytidylyltransferase (rxn10225), EC 2.7.7.41
   CTP + 1,2-diisohexadecanoyl-sn-glycerol 3-phosphate <=> PPi + CDP-1,2-diisohexadecanoylglycerol  (cytosol)

130. isohexadecanoyl-CDPdiacylglycerol:sn-glycerol-3-phosphate 3-phosphatidyltransferase (rxn10264), EC 2.7.8.5
   Glycerol-3-phosphate + CDP-1,2-diisohexadecanoylglycerol => CMP + Diisohexadecanoylphosphatidylglycerophosphate  (cytosol)

131. Phospholipase A2 (phosphatidate, n-C16:0) (periplasm) (rxn09147), EC 3.1.1.4
   H2O + 1,2-dihexadecanoyl-sn-glycerol 3-phosphate => H+ + Palmitate + 1-hexadecanoyl-sn-glycerol 3-phosphate  (cytosol)

132. Glycerol hydro-lyase (rxn00769), EC 4.2.1.30
   Glycerol => H2O + Lactaldehyde  (cytosol)

133. Propane-1,2-diol:NAD+ 1-oxidoreductase (rxn01879), EC 1.1.1.21
   NADPH + H+ + Lactaldehyde => NADP + 1,2-Propanediol  (cytosol)

134. Phospholipase A2 (phosphatidylglycerol, n-C18:1) (periplasm) (rxn09164), EC 3.1.1.4
   H2O + Phosphatidylglycerol dioctadec-11-enoyl => H+ + octadecenoate + 1-Acyl-sn-glycero-3-phosphoglycerol octadec-11-enoyl  (cytosol)

135. Lysophospholipase L1 (2-acylglycerophosphoglycerol, n-C18:1) (periplasm) (rxn08816), EC 3.1.1.5
   H2O + 1-Acyl-sn-glycero-3-phosphoglycerol octadec-11-enoyl => H+ + Glycerophosphoglycerol + octadecenoate  (cytosol)

136. Lysophospholipase L2 (2-acylglycerophosphoethanolamine, n-C18:1) (rxn08844), EC 3.1.1.5
   H2O + 2-Acyl-sn-glycero-3-phosphoethanolamine octadec-11-enoyl => H+ + Glycerophosphoethanolamine + octadecenoate  (cytosol)

137. Phospholipase A2 (phosphatidylethanolamine, n-C18:1) (periplasm) (rxn09157), EC 3.1.1.4
   H2O + phosphatidylethanolamine dioctadec-11-enoyl => H+ + L-2-Lysophosphatidylethanolamine + octadecenoate  (cytosol)

138. Lysophospholipase L1 (2-acylglycerophosphotidate, n-C18:0) (periplasm) (rxn08801), EC 3.1.1.5
   H2O + 1-octadecanoyl-sn-glycerol 3-phosphate => H+ + Glycerol-3-phosphate + ocdca  (cytosol)

139. Lysophospholipase L2 (2-acylglycerophosphoglycerol, n-C18:0) (rxn08850), EC 3.1.1.5
   H2O + 2-Acyl-sn-glycero-3-phosphoglycerol octadecanoyl => H+ + ocdca + Glycerophosphoglycerol  (cytosol)

140. Phospholipase A2 (phosphatidylglycerol, n-C18:0) (periplasm) (rxn09163), EC 3.1.1.4
   H2O + Phosphatidylglycerol dioctadecanoyl => H+ + ocdca + 1-Acyl-sn-glycero-3-phosphoglycerol octadecanoyl  (cytosol)

141. Lysophospholipase L1 (2-acylglycerophosphoglycerol, n-C18:0) (periplasm) (rxn08815), EC 3.1.1.5
   H2O + 1-Acyl-sn-glycero-3-phosphoglycerol octadecanoyl => H+ + ocdca + Glycerophosphoglycerol  (cytosol)

142. Lysophospholipase L2 (2-acylglycerophosphoethanolamine, n-C18:0) (rxn08843), EC 3.1.1.5
   H2O + 2-Acyl-sn-glycero-3-phosphoethanolamine (n-C18:0) => H+ + Glycerophosphoethanolamine + ocdca  (cytosol)

143. Lysophospholipase L2 (2-acylglycerophosphotidate, n-C18:0) (rxn08822), EC 3.1.1.5
   H2O + 2-octadecanoyl-sn-glycerol 3-phosphate => H+ + Glycerol-3-phosphate + ocdca  (cytosol)

144. 2-acyl-glycerophospho-ethanolamine acyltransferase (n-C16:1) (rxn07950), EC 2.3.1.40
   ATP + H+ + hexadecenoate + 2-Acyl-sn-glycero-3-phosphoethanolamine hexadec-9-enoyl => PPi + AMP + phosphatidylethanolamine dihexadec-9enoyl  (cytosol)

145. Phospholipase A1 (phosphatidylethanolamine, n-C16:1) (periplasm) (rxn09134), EC 3.1.1.32
   H2O + phosphatidylethanolamine dihexadec-9enoyl => H+ + hexadecenoate + 2-Acyl-sn-glycero-3-phosphoethanolamine hexadec-9-enoyl  (cytosol)

146. 2-acyl-glycerophospho-glycerol acyltransferase (n-C16:1) (rxn07964), EC 2.3.1.40
   ATP + H+ + hexadecenoate + 2-Acyl-sn-glycero-3-phosphoglycerol hexadec-9-enoyl => PPi + AMP + Phosphatidylglycerol dihexadec-9-enoyl  (cytosol)

147. Phospholipase A1 (phosphatidylglycerol, n-C16:1) (periplasm) (rxn09141), EC 3.1.1.32
   H2O + Phosphatidylglycerol dihexadec-9-enoyl => H+ + hexadecenoate + 2-Acyl-sn-glycero-3-phosphoglycerol hexadec-9-enoyl  (cytosol)

148. fatty-acid-CoA ligase (hexadecenoate transport via vectoral Co-A coupling) (rxn08453), EC 6.2.1.3
   ATP + CoA + H+ + hexadecenoate => PPi + AMP + Hexadecenoyl-CoA  (cytosol)

149. Lysophospholipase L2 (2-acylglycerophosphoglycerol, n-C16:1) (rxn08849), EC 3.1.1.5
   H2O + 2-Acyl-sn-glycero-3-phosphoglycerol hexadec-9-enoyl => H+ + Glycerophosphoglycerol + hexadecenoate  (cytosol)

150. Phospholipase A2 (phosphatidylglycerol, n-C16:1) (periplasm) (rxn09162), EC 3.1.1.4
   H2O + Phosphatidylglycerol dihexadec-9-enoyl => H+ + hexadecenoate + 1-Acyl-sn-glycero-3-phosphoglycerol hexadec-9-enoyl  (cytosol)

151. Lysophospholipase L1 (2-acylglycerophosphoglycerol, n-C16:1) (periplasm) (rxn08814), EC 3.1.1.5
   H2O + 1-Acyl-sn-glycero-3-phosphoglycerol hexadec-9-enoyl => H+ + Glycerophosphoglycerol + hexadecenoate  (cytosol)

152. Lysophospholipase L2 (2-acylglycerophosphoethanolamine, n-C16:1) (rxn08842), EC 3.1.1.5
   H2O + 2-Acyl-sn-glycero-3-phosphoethanolamine hexadec-9-enoyl => H+ + Glycerophosphoethanolamine + hexadecenoate  (cytosol)

153. Phospholipase A2 (phosphatidylethanolamine, n-C16:1) (periplasm) (rxn09155), EC 3.1.1.4
   H2O + phosphatidylethanolamine dihexadec-9enoyl => H+ + hexadecenoate + 1-Acyl-sn-glycero-3-phosphoethanolamine hexadec-9-enoyl  (cytosol)

154. Lysophospholipase L1 (2-acylglycerophosphoethanolamine, n-C16:1) (periplasm) (rxn08807), EC 3.1.1.5
   H2O + 1-Acyl-sn-glycero-3-phosphoethanolamine hexadec-9-enoyl => H+ + Glycerophosphoethanolamine + hexadecenoate  (cytosol)

155. fatty-acid-CoA ligase (dodecanoate transport via vectoral Co-A coupling) (rxn08449), EC 6.2.1.3
   ATP + CoA + H+ + ddca => PPi + AMP + Lauroyl-CoA  (cytosol)

156. fatty acid synthase (n-C14:0) (rxn09437), EC 2.3.1.85
   2 NADPH + 3 H+ + Malonyl-CoA + ddca => H2O + 2 NADP + CoA + CO2 + Myristic acid  (cytosol)

157. 2-acyl-glycerophospho-ethanolamine acyltransferase (n-C14:0) (rxn07947), EC 2.3.1.40
   ATP + H+ + Myristic acid + 2-Acyl-sn-glycero-3-phosphoethanolamine tetradecanoyl => PPi + AMP + phosphatidylethanolamine ditetradecanoyl  (cytosol)

158. Phospholipase A1 (phosphatidylethanolamine, n-C14:0) (periplasm) (rxn09131), EC 3.1.1.32
   H2O + phosphatidylethanolamine ditetradecanoyl => H+ + Myristic acid + 2-Acyl-sn-glycero-3-phosphoethanolamine tetradecanoyl  (cytosol)

159. 2-acyl-glycerophospho-glycerol acyltransferase (n-C14:0) (rxn07961), EC 2.3.1.40
   ATP + H+ + Myristic acid + 2-Acyl-sn-glycero-3-phosphoglycerol tetradecanoyl => PPi + AMP + Phosphatidylglycerol ditetradecanoyl  (cytosol)

160. Phospholipase A1 (phosphatidylglycerol, n-C14:0) (periplasm) (rxn09138), EC 3.1.1.32
   H2O + Phosphatidylglycerol ditetradecanoyl => H+ + Myristic acid + 2-Acyl-sn-glycero-3-phosphoglycerol tetradecanoyl  (cytosol)

161. fatty acid synthase (n-C16:0) (rxn09433), EC 2.3.1.85
   2 NADPH + 3 H+ + Malonyl-CoA + Myristic acid => H2O + 2 NADP + CoA + CO2 + Palmitate  (cytosol)

162. Lysophospholipase L2 (2-acylglycerophosphoglycerol, n-C14:0) (rxn08846), EC 3.1.1.5
   H2O + 2-Acyl-sn-glycero-3-phosphoglycerol tetradecanoyl => H+ + Glycerophosphoglycerol + Myristic acid  (cytosol)

163. Phospholipase A2 (phosphatidylglycerol, n-C14:0) (periplasm) (rxn09159), EC 3.1.1.4
   H2O + Phosphatidylglycerol ditetradecanoyl => H+ + Myristic acid + 1-Acyl-sn-glycero-3-phosphoglycerol tetradecanoyl  (cytosol)

164. Lysophospholipase L1 (2-acylglycerophosphoglycerol, n-C14:0) (periplasm) (rxn08811), EC 3.1.1.5
   H2O + 1-Acyl-sn-glycero-3-phosphoglycerol tetradecanoyl => H+ + Glycerophosphoglycerol + Myristic acid  (cytosol)

165. Lysophospholipase L2 (2-acylglycerophosphoethanolamine, n-C14:0) (rxn08839), EC 3.1.1.5
   H2O + 2-Acyl-sn-glycero-3-phosphoethanolamine tetradecanoyl => H+ + Glycerophosphoethanolamine + Myristic acid  (cytosol)

166. Phospholipase A2 (phosphatidylethanolamine, n-C14:0) (periplasm) (rxn09152), EC 3.1.1.4
   H2O + phosphatidylethanolamine ditetradecanoyl => H+ + Myristic acid + 1-Acyl-sn-glycero-3-phosphoethanolamine tetradecanoyl  (cytosol)

167. Lysophospholipase L1 (2-acylglycerophosphoethanolamine, n-C14:0) (periplasm) (rxn08804), EC 3.1.1.5
   H2O + 1-Acyl-sn-glycero-3-phosphoethanolamine tetradecanoyl => H+ + Glycerophosphoethanolamine + Myristic acid  (cytosol)

168. Lysophospholipase L1 (2-acylglycerophosphotidate, n-C14:1) (periplasm) (rxn08798), EC 3.1.1.5
   H2O + 1-tetradec-7-enoyl-sn-glycerol 3-phosphate => H+ + Glycerol-3-phosphate + tetradecenoate  (cytosol)

169. 2-acyl-glycerophospho-ethanolamine acyltransferase (n-C14:1) (rxn07948), EC 2.3.1.40
   ATP + H+ + tetradecenoate + 2-Acyl-sn-glycero-3-phosphoethanolamine tetradec-7-enoyl => PPi + AMP + phosphatidylethanolamine ditetradec-7-enoyl  (cytosol)

170. Phospholipase A1 (phosphatidylethanolamine, n-C14:1) (periplasm) (rxn09132), EC 3.1.1.32
   H2O + phosphatidylethanolamine ditetradec-7-enoyl => H+ + tetradecenoate + 2-Acyl-sn-glycero-3-phosphoethanolamine tetradec-7-enoyl  (cytosol)

171. 2-acyl-glycerophospho-glycerol acyltransferase (n-C14:1) (rxn07962), EC 2.3.1.40
   ATP + H+ + tetradecenoate + 2-Acyl-sn-glycero-3-phosphoglycerol tetradec-7-enoyl => PPi + AMP + Phosphatidylglycerol ditetradec-7-enoyl  (cytosol)

172. Phospholipase A1 (phosphatidylglycerol, n-C14:1) (periplasm) (rxn09139), EC 3.1.1.32
   H2O + Phosphatidylglycerol ditetradec-7-enoyl => H+ + tetradecenoate + 2-Acyl-sn-glycero-3-phosphoglycerol tetradec-7-enoyl  (cytosol)